# Cardiolipin Biosynthesis CL(i-12:0/a-13:0/i-19:0/i-18:0)[rac] (SMP0357276)

Organism: Homo sapiens
Category: Metabolite Pathway / Metabolic

## Summary
Cardiolipin (CL) is an important component of the inner mitochondrial membrane where it constitutes about 20% of the total lipid composition. It is essential for the optimal function of numerous enzymes that are involved in mitochondrial energy metabolism (Wikipedia). Cardiolipin biosynthesis occurs mainly in the mitochondria, but there also exists an alternative synthesis route for CDP-diacylglycerol that takes place in the endoplasmic reticulum. This second route may supplement this pathway. All membrane-localized enzymes are coloured dark green in the image. First, dihydroxyacetone phosphate (or glycerone phosphate) from glycolysis is used by the cytosolic enzyme glycerol-3-phosphate dehydrogenase [NAD(+)] to synthesize sn-glycerol 3-phosphate. Second, the mitochondrial outer membrane enzyme glycerol-3-phosphate acyltransferase esterifies an acyl-group to the sn-1 position of sn-glycerol 3-phosphate to form 1-acyl-sn-glycerol 3-phosphate (lysophosphatidic acid or LPA). Third, the enzyme 1-acyl-sn-glycerol-3-phosphate acyltransferase converts LPA into phosphatidic acid (PA or 1,2-diacyl-sn-glycerol 3-phosphate) by esterifying an acyl-group to the sn-2 position of the glycerol backbone. PA is then transferred to the inner mitochondrial membrane to continue cardiolipin synthesis. Fourth, magnesium-dependent phosphatidate cytidylyltransferase catalyzes the conversion of PA into CDP-diacylglycerol. Fifth, CDP-diacylglycerol--glycerol-3-phosphate 3-phosphatidyltransferase synthesizes phosphatidylglycerophosphate (PGP). Sixth, phosphatidylglycerophosphatase and protein-tyrosine phosphatase dephosphorylates PGP to form phosphatidylglycerol (PG). Last, cardiolipin synthase catalyzes the synthesis of cardiolipin by transferring a phosphatidyl group from a second CDP-diacylglycerol to PG. It requires a divalent metal cation cofactor.

## Reactions among these elements
1. Dihydroxyacetone phosphate + NADH => Glycerol 3-phosphate + NAD; catalysed by Glycerol-3-phosphate dehydrogenase [NAD(+)], cytoplasmic (GPD1)
2. Isododecanoyl-CoA + Glycerol 3-phosphate => Coenzyme A + LysoPA(i-12:0/0:0); catalysed by Glycerol-3-phosphate acyltransferase (GPAM)
3. LysoPA(i-12:0/0:0) + Anteisotridecanoyl-CoA => PA(i-12:0/a-13:0) + Coenzyme A; catalysed by 1-Acyl-sn-glycerol-3-phosphate acyltransferase epsilon (AGPAT5)
4. Cytidine triphosphate + PA(i-12:0/a-13:0) => Pyrophosphate + CDP-DG(i-12:0/a-13:0); catalysed by Phosphatidate cytidylyltransferase 2 (CDS2)
5. CDP-DG(i-12:0/a-13:0) + Glycerol 3-phosphate => PGP(i-12:0/a-13:0) + Cytidine monophosphate; catalysed by CDP-diacylglycerol--glycerol-3-phosphate 3-phosphatidyltransferase, mitochondrial (PGS1)

## Proteins
Glycerol-3-phosphate dehydrogenase [NAD(+)], cytoplasmic (GPD1, P21695); 1-Acyl-sn-glycerol-3-phosphate acyltransferase epsilon (AGPAT5, Q9NUQ2); Phosphatidate cytidylyltransferase 2 (CDS2, O95674); CDP-diacylglycerol--glycerol-3-phosphate 3-phosphatidyltransferase, mitochondrial (PGS1, Q32NB8); Phosphatidylglycerophosphatase and protein-tyrosine phosphatase 1 (PTPMT1, Q8WUK0); Cardiolipin synthase (CRLS1, Q9UJA2); Glycerol-3-phosphate acyltransferase

## Genes in the diagram
GPAM

## Metabolites
Anteisotridecanoyl-CoA; CDP-DG(i-12:0/a-13:0); CDP-DG(i-19:0/i-18:0); Coenzyme A; Cytidine monophosphate; Cytidine triphosphate; Dihydroxyacetone phosphate; Glycerol 3-phosphate; Hydrogen Ion; Isododecanoyl-CoA; LysoPA(i-12:0/0:0); NAD; NADH; PA(i-12:0/a-13:0); PG(16:0/16:0); PGP(i-12:0/a-13:0); Phosphate; Pyrophosphate; Water

## References
PMID 16678169, PMID 21173190, PMID 22409430, PMID 16460752, PMID 24549054, PMID 7772607, PMID 14702039, PMID 17974005